Phaseolus_vulgaris_SEED_model (dengxiao01/model_contorl): Phenylpropanoid biosynthesis
Organism: Phaseolus vulgaris
32 reactions and 27 genes.
The model file names no subsystems; reactions are grouped by the subsystem or pathway that their identifiers have in BiGG, VMH, KEGG or MetaCyc, so a group may be only a fragment of its pathway.

1. 4 Hydroxycinnamyl aldehyde NADP plus oxidoreductase CoA hydroxycinnamoylating, EC 1.2.1.44
   NADPH + H+ + 4-Coumaroyl-CoA <=> NADP + CoA + p-Coumaraldehyde  (cytosol_0)
   Genes: Phvul.010G160700.1 or Phvul.005G182100.1

2. 4-Coumaryl alcohol:NADP+ oxidoreductase, EC 1.1.1.195
   NADPH + H+ + p-Coumaraldehyde <=> NADP + p-Coumaryl alcohol  (cytosol_0)
   Genes: Phvul.003G287400.1 or Phvul.002G268500.1 or Phvul.002G144800.1 or Phvul.002G144600.1 or Phvul.002G144500.1 or Phvul.003G287500.1 or Phvul.002G144700.1 or Phvul.007G039800.1

3. Caffeate CoA ligase AMP forming, EC 6.2.1.12
   ATP + CoA + Caffeate => PPi + AMP + H+ + Caffeoyl-CoA  (cytosol_0)
   Genes: Phvul.011G020200.1 or Phvul.003G147000.1 or Phvul.003G146900.1 or Phvul.005G184500.1 or Phvul.002G040100.1

4. Caffeoyl CoA quinate O 3 4 dihydroxycinnamoyltransferase, EC 2.3.1.133, 2.3.1.99, 3.1.2.-
   Quinate + Caffeoyl-CoA => CoA + Chlorogenate  (cytosol_0)
   Genes: Phvul.005G098800.1 or Phvul.010G162700.1 or Phvul.002G025600.1 or Phvul.005G183200.1

5. RXN-2621, EC 3.1.2.-
   Caffeoyl-CoA + Shikimate => CoA + (3R,4R,5R)-5-{[(2E)-3-(3,4-dihydroxyphenyl)prop-2-enoyl]oxy}-3,4-dihydroxycyclohex-1-ene-1-carboxylate  (cytosol_0)
   Genes: Phvul.005G098800.1 or Phvul.010G162700.1 or Phvul.002G025600.1 or Phvul.005G183200.1

6. trans-Cinnamate:CoA ligase (AMP-forming), EC 6.2.1.-, 6.2.1.12
   ATP + CoA + (E)-Cinnamate => PPi + AMP + H+ + Cinnamoyl-CoA  (cytosol_0)
   Genes: unknown gene

7. 4-Coumaroyl-CoA:shikimate O-(hydroxycinnamoyl)transferase, EC 2.3.1.133
   4-Coumaroyl-CoA + Shikimate => CoA + 4-Coumaroylshikimate  (cytosol_0)
   Genes: Phvul.005G098800.1 or Phvul.010G162700.1 or Phvul.002G025600.1 or Phvul.005G183200.1

8. RXN-2581, EC 1.14.13.36
   NADPH + O2 + H+ + 4-Coumaroylshikimate => H2O + NADP + (3R,4R,5R)-5-{[(2E)-3-(3,4-dihydroxyphenyl)prop-2-enoyl]oxy}-3,4-dihydroxycyclohex-1-ene-1-carboxylate  (cytosol_0)
   Genes: Phvul.001G117900.1

9. coniferyl alcohol:NADP+ oxidoreductase, EC 1.1.1.194, 1.1.1.195
   NADP + Coniferol <=> NADPH + H+ + Ferulaldehyde  (cell_Wall_0)
   Genes: Phvul.003G287400.1 or Phvul.002G268500.1 or Phvul.002G144800.1 or Phvul.002G144600.1 or Phvul.002G144500.1 or Phvul.003G287500.1 or Phvul.002G144700.1 or Phvul.007G039800.1

10. S Adenosyl L methionine 3 4 dihydroxy trans cinnamate 3 O methyltransferase, EC 2.1.1.68
   S-Adenosyl-L-methionine + Caffeate <=> S-Adenosyl-homocysteine + H+ + Ferulate  (cytosol_0)
   Genes: unknown gene

11. S Adenosyl L methionine 3 4 dihydroxy trans cinnamate 3 O methyltransferase, EC 2.1.1.68
   S-Adenosyl-L-methionine + 5-Hydroxyferulate <=> S-Adenosyl-homocysteine + H+ + Sinapate  (cytosol_0)
   Genes: unknown gene

12. S adenosyl L methionine 3 4 dihydroxy trans cinnamate 3 O methyltransferase, EC 2.1.1.68
   S-Adenosyl-L-methionine + 5-Hydroxyconiferaldehyde <=> S-Adenosyl-homocysteine + H+ + Sinapaldehyde  (cytosol_0)
   Genes: unknown gene

13. Sinapyl alcohol:NADP+ oxidoreductase, EC 1.1.1.195
   NADPH + H+ + Sinapaldehyde <=> NADP + Sinapyl alcohol  (cytosol_0)
   Genes: Phvul.003G287400.1 or Phvul.002G268500.1 or Phvul.002G144800.1 or Phvul.002G144600.1 or Phvul.002G144500.1 or Phvul.003G287500.1 or Phvul.002G144700.1 or Phvul.007G039800.1

14. UDPglucose:coniferyl-alcohol 4'-beta-D-glucosyltransferase, EC 2.4.1.111
   UDP-glucose + Sinapyl alcohol <=> UDP + Syringin  (cytosol_0)
   Genes: unknown gene

15. sinapoyl aldehyde:NADP oxidoreductase, EC 1.2.1.68
   H2O + NADP + Sinapaldehyde <=> NADPH + 2 H+ + Sinapate  (cytosol_0)
   Genes: Phvul.004G162300.1 or Phvul.002G314100.1 or Phvul.004G162200.1 or Phvul.002G314000.1

16. Ferulate:CoA ligase (AMP-forming), EC 6.2.1.12, 6.2.1.34
   ATP + CoA + Ferulate => PPi + AMP + H+ + Feruloyl-CoA  (cytosol_0)
   Genes: Phvul.011G020200.1 or Phvul.003G147000.1 or Phvul.003G146900.1 or Phvul.005G184500.1 or Phvul.002G040100.1

17. Coniferyl aldehyde NADP plus oxidoreductase CoA feruloylating, EC 1.2.1.44
   NADP + CoA + Ferulaldehyde <=> NADPH + H+ + Feruloyl-CoA  (cytosol_0)
   Genes: Phvul.010G160700.1 or Phvul.005G182100.1

18. rxn02554, EC 1.14.13.-
   NADPH + O2 + H+ + Ferulate => H2O + NADP + 5-Hydroxyferulate  (cytosol_0)
   Genes: Phvul.003G259100.1 or Phvul.003G259200.1 or Phvul.002G111900.1

19. Coniferyl aldehyde:NAD oxidoreductase, EC 1.2.1.68
   H2O + NAD + Ferulaldehyde <=> NADH + 2 H+ + Ferulate  (cytosol_0)
   Genes: Phvul.004G162300.1 or Phvul.002G314100.1 or Phvul.004G162200.1 or Phvul.002G314000.1

20. Coniferyl aldehyde:NADP oxidoreductase, EC 1.2.1.68
   H2O + NADP + Ferulaldehyde <=> NADPH + 2 H+ + Ferulate  (cytosol_0)
   Genes: Phvul.004G162300.1 or Phvul.002G314100.1 or Phvul.004G162200.1 or Phvul.002G314000.1

21. rxn02554, EC 1.14.13.-
   NADPH + O2 + H+ + Ferulate => H2O + NADP + 5-Hydroxyferulate  (endoplasmic_Reticulum_0)
   Genes: Phvul.003G259100.1 or Phvul.003G259200.1 or Phvul.002G111900.1

22. Sinapyl alcohol:NADP+ oxidoreductase, EC 1.1.1.195
   NADPH + H+ + Sinapaldehyde <=> NADP + Sinapyl alcohol  (cell_Wall_0)
   Genes: Phvul.003G287400.1 or Phvul.002G268500.1 or Phvul.002G144800.1 or Phvul.002G144600.1 or Phvul.002G144500.1 or Phvul.003G287500.1 or Phvul.002G144700.1 or Phvul.007G039800.1

23. 4-Coumaryl alcohol:NADP+ oxidoreductase, EC 1.1.1.195
   NADPH + H+ + p-Coumaraldehyde <=> NADP + p-Coumaryl alcohol  (cell_Wall_0)
   Genes: Phvul.003G287400.1 or Phvul.002G268500.1 or Phvul.002G144800.1 or Phvul.002G144600.1 or Phvul.002G144500.1 or Phvul.003G287500.1 or Phvul.002G144700.1 or Phvul.007G039800.1

24. trans 5 O 4 coumaroyl D quinate NADPH oxygen oxidoreductase 3 hydorxylating r0, EC 1.14.13.36
   NADPH + O2 + H+ + p-Coumaroyl quinic acid => H2O + NADP + Chlorogenate  (endoplasmic_Reticulum_0)
   Genes: Phvul.001G117900.1

25. rxn04426, EC 1.14.13.-
   NADPH + O2 + H+ + Ferulaldehyde => H2O + NADP + 5-Hydroxyconiferaldehyde  (endoplasmic_Reticulum_0)
   Genes: Phvul.003G259100.1 or Phvul.003G259200.1 or Phvul.002G111900.1

26. p-coumaroyl-CoA:quinate hydroxycinnamoyltransferase, EC 2.3.1.133
   4-Coumaroyl-CoA + Quinate => CoA + p-Coumaroyl quinic acid  (cytosol_0)
   Genes: Phvul.005G098800.1 or Phvul.010G162700.1 or Phvul.002G025600.1 or Phvul.005G183200.1

27. trans 5 O 4 coumaroyl D quinate NADPH oxygen oxidoreductase 3 hydorxylating, EC 1.14.13.36
   NADPH + O2 + H+ + p-Coumaroyl quinic acid => H2O + NADP + Chlorogenate  (cytosol_0)
   Genes: Phvul.001G117900.1

28. RXN-2581, EC 1.14.13.36
   NADPH + O2 + H+ + 4-Coumaroylshikimate => H2O + NADP + (3R,4R,5R)-5-{[(2E)-3-(3,4-dihydroxyphenyl)prop-2-enoyl]oxy}-3,4-dihydroxycyclohex-1-ene-1-carboxylate  (endoplasmic_Reticulum_0)
   Genes: Phvul.001G117900.1

29. coniferyl alcohol:NADP+ oxidoreductase, EC 1.1.1.194, 1.1.1.195
   NADP + Coniferol <=> NADPH + H+ + Ferulaldehyde  (cytosol_0)
   Genes: Phvul.003G287400.1 or Phvul.002G268500.1 or Phvul.002G144800.1 or Phvul.002G144600.1 or Phvul.002G144500.1 or Phvul.003G287500.1 or Phvul.002G144700.1 or Phvul.007G039800.1

30. rxn04426, EC 1.14.13.-
   NADPH + O2 + H+ + Ferulaldehyde => H2O + NADP + 5-Hydroxyconiferaldehyde  (cytosol_0)
   Genes: Phvul.003G259100.1 or Phvul.003G259200.1 or Phvul.002G111900.1

31. UDPglucose:coniferyl-alcohol 4'-beta-D-glucosyltransferase, EC 2.4.1.111
   UDP-glucose + Coniferol <=> UDP + Coniferin  (cytosol_0)
   Genes: unknown gene

32. Coniferin beta D glucosidase, EC 3.2.1.126
   H2O + Coniferin => beta-D-Glucose + Coniferol  (cytosol_0)
   Genes: unknown gene

Genes: Phvul.010G160700.1, Phvul.005G182100.1, Phvul.011G020200.1, Phvul.003G147000.1, Phvul.003G146900.1, Phvul.005G184500.1, Phvul.002G040100.1, Phvul.005G098800.1, Phvul.010G162700.1, Phvul.002G025600.1, Phvul.005G183200.1, Phvul.003G287400.1, Phvul.002G268500.1, Phvul.002G144800.1, Phvul.002G144600.1, Phvul.002G144500.1, Phvul.003G287500.1, Phvul.002G144700.1, Phvul.007G039800.1, Phvul.003G259100.1, Phvul.003G259200.1, Phvul.002G111900.1, Phvul.001G117900.1, Phvul.004G162300.1, Phvul.002G314100.1, Phvul.004G162200.1, Phvul.002G314000.1